A KEGG organism pathway
Organism: Pelagibacterium nitratireducens (Prokaryotes > Bacteria > Alphaproteobacteria > Pelagibacterium)
Genes are placed on KEGG's reference pathway by orthology. The organism may not use every step.
Only part of this genome's gene assignments is listed here.

[Reaction sequence 1 (genes listed for only part of it)]
1) Pyruvate => (S)-2-Acetolactate. (S)-2-Acetolactate + CO2 <=> 2 Pyruvate (R00226, EC 2.2.1.6). Catalysed by acetolactate synthase I/II/III large subunit: V6617_07140; acetolactate synthase I/III small subunit: ilvN (V6617_07145).
2) (S)-2-Acetolactate <=> 3-Hydroxy-3-methyl-2-oxobutanoic acid (R05071, EC 1.1.1.86). Catalysed by ketol-acid reductoisomerase: ilvC (V6617_07170).
3) 3-Hydroxy-3-methyl-2-oxobutanoic acid => (R)-2,3-Dihydroxy-3-methylbutanoate. (R)-2,3-Dihydroxy-3-methylbutanoate + NADP+ <=> 3-Hydroxy-3-methyl-2-oxobutanoic acid + NADPH + H+ (R04440, EC 1.1.1.86). Catalysed by ketol-acid reductoisomerase: ilvC.
  Alternative to steps 2-3: (S)-2-Acetolactate => (R)-2,3-Dihydroxy-3-methylbutanoate. (R)-2,3-Dihydroxy-3-methylbutanoate + NADP+ <=> (S)-2-Acetolactate + NADPH + H+ (R04439, EC 1.1.1.86). Catalysed by ketol-acid reductoisomerase: ilvC.
4) (R)-2,3-Dihydroxy-3-methylbutanoate => 3-Methyl-2-oxobutanoic acid. (R)-2,3-Dihydroxy-3-methylbutanoate <=> 3-Methyl-2-oxobutanoic acid + H2O (R04441, EC 4.2.1.9). Catalysed by dihydroxy-acid dehydratase: ilvD (V6617_13200).
5) 3-Methyl-2-oxobutanoic acid <=> L-Valine. Reaction R01214.
6) New starting compound: 2-Oxobutanoate => (S)-2-Aceto-2-hydroxybutanoate. Pyruvate + 2-Oxobutanoate <=> (S)-2-Aceto-2-hydroxybutanoate + CO2 (R08648, EC 2.2.1.6). Catalysed by acetolactate synthase I/II/III large subunit: V6617_07140; acetolactate synthase I/III small subunit: ilvN.
7) (S)-2-Aceto-2-hydroxybutanoate <=> (R)-3-Hydroxy-3-methyl-2-oxopentanoate (R05069, EC 1.1.1.86). Catalysed by ketol-acid reductoisomerase: ilvC.
8) (R)-3-Hydroxy-3-methyl-2-oxopentanoate => (R)-2,3-Dihydroxy-3-methylpentanoate. (R)-2,3-Dihydroxy-3-methylpentanoate + NADP+ <=> (R)-3-Hydroxy-3-methyl-2-oxopentanoate + NADPH + H+ (R05068, EC 1.1.1.86). Catalysed by ketol-acid reductoisomerase: ilvC.
9) (R)-2,3-Dihydroxy-3-methylpentanoate => (S)-3-Methyl-2-oxopentanoic acid. (R)-2,3-Dihydroxy-3-methylpentanoate <=> (S)-3-Methyl-2-oxopentanoic acid + H2O (R05070, EC 4.2.1.9). Catalysed by dihydroxy-acid dehydratase: ilvD.
10) (S)-3-Methyl-2-oxopentanoic acid <=> L-Isoleucine. Reaction R02199.

[Reaction sequence 2 (genes listed for only part of it)]
1) L-Aspartate => 4-Phospho-L-aspartate. Reaction R00480.
2) 4-Phospho-L-aspartate => L-Aspartate 4-semialdehyde. Reaction R02291.
3) L-Aspartate 4-semialdehyde => (2S,4S)-4-Hydroxy-2,3,4,5-tetrahydrodipicolinate. L-Aspartate 4-semialdehyde + Pyruvate <=> (2S,4S)-4-Hydroxy-2,3,4,5-tetrahydrodipicolinate + H2O (R10147, EC 4.3.3.7). Catalysed by 4-hydroxy-tetrahydrodipicolinate synthase: dapA (V6617_11430).
4) (2S,4S)-4-Hydroxy-2,3,4,5-tetrahydrodipicolinate => 2,3,4,5-Tetrahydrodipicolinate. 2,3,4,5-Tetrahydrodipicolinate + NAD+ + H2O <=> (2S,4S)-4-Hydroxy-2,3,4,5-tetrahydrodipicolinate + NADH + H+ (R04198, EC 1.17.1.8). Catalysed by 4-hydroxy-tetrahydrodipicolinate reductase: dapB (V6617_00300). Alternatively: 2,3,4,5-Tetrahydrodipicolinate + NADP+ + H2O <=> (2S,4S)-4-Hydroxy-2,3,4,5-tetrahydrodipicolinate + NADPH + H+ (R04199, EC 1.17.1.8). Catalysed by 4-hydroxy-tetrahydrodipicolinate reductase: dapB.
5) 2,3,4,5-Tetrahydrodipicolinate => N-Succinyl-2-L-amino-6-oxoheptanedioate. Succinyl-CoA + 2,3,4,5-Tetrahydrodipicolinate + H2O <=> CoA + N-Succinyl-2-L-amino-6-oxoheptanedioate (R04365, EC 2.3.1.117). Catalysed by 2,3,4,5-tetrahydropyridine-2,6-dicarboxylate N-succinyltransferase: dapD (V6617_16220).
6) N-Succinyl-2-L-amino-6-oxoheptanedioate => N-Succinyl-LL-2,6-diaminoheptanedioate. Reaction R04475.
7) N-Succinyl-LL-2,6-diaminoheptanedioate => LL-2,6-Diaminoheptanedioate. N-Succinyl-LL-2,6-diaminoheptanedioate + H2O <=> Succinate + LL-2,6-Diaminoheptanedioate (R02734, EC 3.5.1.18). Catalysed by succinyl-diaminopimelate desuccinylase: dapE (V6617_16225).
8) LL-2,6-Diaminoheptanedioate <=> meso-2,6-Diaminoheptanedioate (R02735, EC 5.1.1.7). Catalysed by diaminopimelate epimerase: dapF (V6617_00650).
9) meso-2,6-Diaminoheptanedioate => L-Lysine. meso-2,6-Diaminoheptanedioate <=> L-Lysine + CO2 (R00451, EC 4.1.1.20). Catalysed by diaminopimelate decarboxylase: lysA (V6617_02920).

[Reaction sequence 3 (genes listed for only part of it)]
1) 5-Phospho-alpha-D-ribose 1-diphosphate => 1-(5-Phospho-D-ribosyl)-ATP. 1-(5-Phospho-D-ribosyl)-ATP + Diphosphate <=> ATP + 5-Phospho-alpha-D-ribose 1-diphosphate (R01071, EC 2.4.2.17). Catalysed by ATP phosphoribosyltransferase: hisG (V6617_14195).
2) 1-(5-Phospho-D-ribosyl)-ATP => Phosphoribosyl-AMP. 1-(5-Phospho-D-ribosyl)-ATP + H2O <=> Phosphoribosyl-AMP + Diphosphate (R04035, EC 3.6.1.31). Catalysed by phosphoribosyl-ATP pyrophosphohydrolase: V6617_00340.
3) Phosphoribosyl-AMP => 5-(5-Phospho-D-ribosylaminoformimino)-1-(5-phosphoribosyl)-imidazole-4-carboxamide. Phosphoribosyl-AMP + H2O <=> 5-(5-Phospho-D-ribosylaminoformimino)-1-(5-phosphoribosyl)-imidazole-4-carboxamide (R04037, EC 3.5.4.19). Catalysed by phosphoribosyl-AMP cyclohydrolase: hisI (V6617_07925).
4) 5-(5-Phospho-D-ribosylaminoformimino)-1-(5-phosphoribosyl)-imidazole-4-carboxamide <=> N-(5'-Phospho-D-1'-ribulosylformimino)-5-amino-1-(5''-phospho-D-ribosyl)-4-imidazolecarboxamide (R04640, EC 5.3.1.16). Catalysed by phosphoribosylformimino-5-aminoimidazole carboxamide ribotide isomerase: hisA (V6617_00350).
5) N-(5'-Phospho-D-1'-ribulosylformimino)-5-amino-1-(5''-phospho-D-ribosyl)-4-imidazolecarboxamide => D-erythro-1-(Imidazol-4-yl)glycerol 3-phosphate. N-(5'-Phospho-D-1'-ribulosylformimino)-5-amino-1-(5''-phospho-D-ribosyl)-4-imidazolecarboxamide + L-Glutamine <=> D-erythro-1-(Imidazol-4-yl)glycerol 3-phosphate + 1-(5'-Phosphoribosyl)-5-amino-4-imidazolecarboxamide + L-Glutamate (R04558, EC 4.3.2.10). Catalysed by imidazole glycerol-phosphate synthase subunit HisF: hisF (V6617_00345); imidazole glycerol-phosphate synthase subunit HisH: hisH (V6617_00355).
6) D-erythro-1-(Imidazol-4-yl)glycerol 3-phosphate => 3-(Imidazol-4-yl)-2-oxopropyl phosphate. Reaction R03457.
7) 3-(Imidazol-4-yl)-2-oxopropyl phosphate => L-Histidinol phosphate. Reaction R03243.
8) L-Histidinol phosphate => L-Histidinol. L-Histidinol phosphate + H2O <=> L-Histidinol + Orthophosphate (R03013, EC 3.1.3.15). Catalysed by histidinol-phosphatase: hisN (V6617_03995).
9) L-Histidinol => L-Histidinal. L-Histidinol + NAD+ <=> L-Histidinal + NADH + H+ (R03012, EC 1.1.1.23). Catalysed by histidinol dehydrogenase: hisD (V6617_14420).
10) L-Histidinal => L-Histidine. L-Histidinal + H2O + NAD+ <=> L-Histidine + NADH + H+ (R01163, EC 1.1.1.23). Catalysed by histidinol dehydrogenase: hisD.

[Reaction sequence 4]
1) D-Fructose 6-phosphate + D-Glyceraldehyde 3-phosphate <=> D-Erythrose 4-phosphate + D-Xylulose 5-phosphate (R01067, EC 2.2.1.1). Catalysed by transketolase: tkt (V6617_04550).
2) D-Erythrose 4-phosphate + D-Fructose 6-phosphate <=> Sedoheptulose 7-phosphate + D-Glyceraldehyde 3-phosphate. Sedoheptulose 7-phosphate + D-Glyceraldehyde 3-phosphate <=> D-Erythrose 4-phosphate + D-Fructose 6-phosphate (R08575, EC 2.2.1.2). Catalysed by transaldolase: fsa (V6617_14305).
3) Sedoheptulose 7-phosphate + D-Glyceraldehyde 3-phosphate <=> D-Ribose 5-phosphate + D-Xylulose 5-phosphate (R01641, EC 2.2.1.1). Catalysed by transketolase: tkt.
4) D-Xylulose 5-phosphate <=> D-Ribulose 5-phosphate. D-Ribulose 5-phosphate <=> D-Xylulose 5-phosphate (R01529, EC 5.1.3.1). Catalysed by ribulose-phosphate 3-epimerase: rpe (V6617_07730).
5) D-Ribulose 5-phosphate <=> D-Ribose 5-phosphate. D-Ribose 5-phosphate <=> D-Ribulose 5-phosphate (R01056, EC 5.3.1.6). Catalysed by ribose 5-phosphate isomerase A: rpiA (V6617_12400).

[Reaction sequence 5 (genes listed for only part of it)]
1) Phosphoenolpyruvate + D-Erythrose 4-phosphate => 2-Dehydro-3-deoxy-D-arabino-heptonate 7-phosphate. Reaction R01826.
2) 2-Dehydro-3-deoxy-D-arabino-heptonate 7-phosphate => 3-Dehydroquinate. 2-Dehydro-3-deoxy-D-arabino-heptonate 7-phosphate <=> 3-Dehydroquinate + Orthophosphate (R03083, EC 4.2.3.4). Catalysed by 3-dehydroquinate synthase: aroB (V6617_03210).
3) 3-Dehydroquinate => 3-Dehydroshikimate. 3-Dehydroquinate <=> 3-Dehydroshikimate + H2O (R03084, EC 4.2.1.10). Catalysed by 3-dehydroquinate dehydratase II: aroQ (V6617_09215).
4) 3-Dehydroshikimate => Shikimate. Reaction R02413.
5) Shikimate => Shikimate 3-phosphate. Reaction R02412.
6) Shikimate 3-phosphate => 5-O-(1-Carboxyvinyl)-3-phosphoshikimate. Phosphoenolpyruvate + Shikimate 3-phosphate <=> Orthophosphate + 5-O-(1-Carboxyvinyl)-3-phosphoshikimate (R03460, EC 2.5.1.19). Catalysed by 3-phosphoshikimate 1-carboxyvinyltransferase: aroA (V6617_17905).
7) 5-O-(1-Carboxyvinyl)-3-phosphoshikimate => Chorismate. 5-O-(1-Carboxyvinyl)-3-phosphoshikimate <=> Chorismate + Orthophosphate (R01714, EC 4.2.3.5). Catalysed by chorismate synthase: aroC (V6617_13600).

[Reaction sequence 6 (genes listed for only part of it)]
1) Glycerone phosphate <=> D-Glyceraldehyde 3-phosphate. D-Glyceraldehyde 3-phosphate <=> Glycerone phosphate (R01015, EC 5.3.1.1). Catalysed by triosephosphate isomerase (TIM): tpiA (V6617_10480).
2) D-Glyceraldehyde 3-phosphate <=> 3-Phospho-D-glyceroyl phosphate. D-Glyceraldehyde 3-phosphate + Orthophosphate + NAD+ <=> 3-Phospho-D-glyceroyl phosphate + NADH + H+ (R01061, EC 1.2.1.12). Catalysed by glyceraldehyde 3-phosphate dehydrogenase (phosphorylating): gap (V6617_04545).
3) 3-Phospho-D-glyceroyl phosphate <=> 3-Phospho-D-glycerate. Reaction R01512.
4) 3-Phospho-D-glycerate <=> 2-Phospho-D-glycerate. Reaction R01518.
5) 2-Phospho-D-glycerate <=> Phosphoenolpyruvate. 2-Phospho-D-glycerate <=> Phosphoenolpyruvate + H2O (R00658, EC 4.2.1.11). Catalysed by enolase 1/2/3: eno (V6617_10455).
6) Phosphoenolpyruvate => Pyruvate. ATP + Pyruvate <=> ADP + Phosphoenolpyruvate (R00200, EC 2.7.1.40). Catalysed by pyruvate kinase: pyk (V6617_04340).

[Reaction sequence 7 (genes listed for only part of it)]
1) Chorismate => Anthranilate. Chorismate + Ammonia <=> Anthranilate + Pyruvate + H2O (R00985, EC 4.1.3.27). Catalysed by anthranilate synthase component I: trpE (V6617_10490). Alternatively: Chorismate + L-Glutamine <=> Anthranilate + Pyruvate + L-Glutamate (R00986, EC 4.1.3.27). Catalysed by anthranilate synthase component I: trpE.
2) Anthranilate => N-(5-Phospho-D-ribosyl)anthranilate. Reaction R01073.
3) N-(5-Phospho-D-ribosyl)anthranilate => 1-(2-Carboxyphenylamino)-1-deoxy-D-ribulose 5-phosphate. Reaction R03509.
4) 1-(2-Carboxyphenylamino)-1-deoxy-D-ribulose 5-phosphate => Indoleglycerol phosphate. Reaction R03508.
5) Indoleglycerol phosphate => L-Tryptophan. L-Serine + Indoleglycerol phosphate <=> L-Tryptophan + D-Glyceraldehyde 3-phosphate + H2O (R02722, EC 4.2.1.20). Catalysed by tryptophan synthase alpha chain: trpA (V6617_17770).

[Reaction sequence 8 (genes listed for only part of it)]
1) L-Glutamate => N-Acetyl-L-glutamate. Reaction R00259.
2) N-Acetyl-L-glutamate => N-Acetyl-L-glutamate 5-phosphate. ATP + N-Acetyl-L-glutamate <=> ADP + N-Acetyl-L-glutamate 5-phosphate (R02649, EC 2.7.2.8). Catalysed by acetylglutamate kinase: argB (V6617_16195).
3) N-Acetyl-L-glutamate 5-phosphate => N-Acetyl-L-glutamate 5-semialdehyde. N-Acetyl-L-glutamate 5-semialdehyde + Orthophosphate + NADP+ <=> N-Acetyl-L-glutamate 5-phosphate + NADPH + H+ (R03443, EC 1.2.1.38). Catalysed by N-acetyl-gamma-glutamyl-phosphate reductase: argC (V6617_11125).
4) N-Acetyl-L-glutamate 5-semialdehyde => N-Acetylornithine. Reaction R02283.
5) N-Acetylornithine => L-Ornithine. N-Acetylornithine + H2O <=> Acetate + L-Ornithine (R00669, EC 3.5.1.16). Catalysed by acetylornithine deacetylase: argE (V6617_15350).

[Reaction sequence 9 (genes listed for only part of it)]
1) Oxaloacetate + Acetyl-CoA => Citrate. Citrate + CoA <=> Acetyl-CoA + H2O + Oxaloacetate (R00351, EC 2.3.3.1). Catalysed by citrate synthase: V6617_15910.
2) Citrate => Isocitrate. Citrate <=> cis-Aconitate + H2O (R01325, EC 4.2.1.3). Catalysed by aconitate hydratase A / 2-methylisocitrate dehydratase: acnA (V6617_00605). Then: Isocitrate <=> cis-Aconitate + H2O (R01900, EC 4.2.1.3). Catalysed by aconitate hydratase A / 2-methylisocitrate dehydratase: acnA. Alternatively: Citrate <=> Isocitrate (R01324, EC 4.2.1.3). Catalysed by aconitate hydratase A / 2-methylisocitrate dehydratase: acnA.
3) Isocitrate => 2-Oxoglutarate. Reaction R01899 then R00268 or R00267 or R00709.

[Reaction sequence 10 (genes listed for only part of it)]
1) L-Glutamate => L-Glutamyl 5-phosphate. ATP + L-Glutamate <=> ADP + L-Glutamyl 5-phosphate (R00239, EC 2.7.2.11). Catalysed by glutamate 5-kinase: proB (V6617_01240).
2) L-Glutamyl 5-phosphate => L-Glutamate 5-semialdehyde. Reaction R03313.
3) L-Glutamate 5-semialdehyde => (S)-1-Pyrroline-5-carboxylate. L-Glutamate 5-semialdehyde <=> (S)-1-Pyrroline-5-carboxylate + H2O (R03314). Non-enzymatic.
4) (S)-1-Pyrroline-5-carboxylate => L-Proline. L-Proline + NADP+ <=> (S)-1-Pyrroline-5-carboxylate + NADPH + H+ (R01251, EC 1.5.1.2). Catalysed by pyrroline-5-carboxylate reductase: proC (V6617_05860).

[Reaction sequence 11 (genes listed for only part of it)]
1) Ammonia => Carbamoyl phosphate. Reaction R00149.
2) Carbamoyl phosphate + L-Ornithine => L-Citrulline. Carbamoyl phosphate + L-Ornithine <=> Orthophosphate + L-Citrulline (R01398, EC 2.1.3.3). Catalysed by ornithine carbamoyltransferase: argF (V6617_14950).
3) L-Citrulline + L-Aspartate => N-(L-Arginino)succinate. Reaction R01954.
4) N-(L-Arginino)succinate => L-Arginine + Fumarate. N-(L-Arginino)succinate <=> Fumarate + L-Arginine (R01086, EC 4.3.2.1). Catalysed by argininosuccinate lyase: argH (V6617_02915), argH (V6617_15570).
5) L-Arginine => L-Ornithine + Urea. L-Arginine + H2O <=> L-Ornithine + Urea (R00551, EC 3.5.3.1). Catalysed by arginase: rocF (V6617_09700).

[Reaction sequence 12 (genes listed for only part of it)]
1) 3-Phospho-D-glycerate <=> 3-Phosphonooxypyruvate. 3-Phospho-D-glycerate + NAD+ <=> 3-Phosphonooxypyruvate + NADH + H+ (R01513, EC 1.1.1.95). Catalysed by D-3-phosphoglycerate dehydrogenase / 2-oxoglutarate reductase: serA (V6617_04725).
2) 3-Phosphonooxypyruvate <=> O-Phospho-L-serine. Reaction R04173.
3) O-Phospho-L-serine => L-Serine. O-Phospho-L-serine + H2O <=> L-Serine + Orthophosphate (R00582, EC 3.1.3.3). Catalysed by phosphoserine phosphatase: serB (V6617_07095).

[Further reactions]
  L-Homoserine => O-Succinyl-L-homoserine. Succinyl-CoA + L-Homoserine <=> CoA + O-Succinyl-L-homoserine (R01777, EC 2.3.1.46). Catalysed by homoserine O-succinyltransferase/O-acetyltransferase: metA (V6617_07375).
  L-Homocysteine => L-Methionine. 5-Methyltetrahydrofolate + L-Homocysteine <=> Tetrahydrofolate + L-Methionine (R00946, EC 2.1.1.13). Catalysed by 5-methyltetrahydrofolate--homocysteine methyltransferase: metH (V6617_05280).
  N-Acetyl-L-citrulline => L-Citrulline. N-Acetyl-L-citrulline + H2O <=> Acetate + L-Citrulline (R09107, EC 3.5.1.16). Catalysed by acetylornithine deacetylase: argE.
  L-Threonine => 2-Oxobutanoate. L-Threonine <=> 2-Oxobutanoate + Ammonia (R00996, EC 4.3.1.19). Catalysed by threonine dehydratase: ilvA (V6617_13065), eutB (V6617_15335).
  L-Methionine => S-Adenosyl-L-methionine. Orthophosphate + Diphosphate + S-Adenosyl-L-methionine <=> ATP + L-Methionine + H2O (R00177, EC 2.5.1.6). Catalysed by S-adenosylmethionine synthetase: metK (V6617_17470).
  O-Phospho-L-homoserine => L-Threonine. O-Phospho-L-homoserine + H2O <=> L-Threonine + Orthophosphate (R01466, EC 4.2.3.1). Catalysed by threonine synthase: thrC (V6617_13970).
  D-Fructose 1,6-bisphosphate <=> D-Glyceraldehyde 3-phosphate. D-Fructose 1,6-bisphosphate <=> Glycerone phosphate + D-Glyceraldehyde 3-phosphate (R01068, EC 4.1.2.13). Catalysed by fructose-bisphosphate aldolase, class I: V6617_04535.
  (R)-2-Methylmalate => 2-Methylmaleate. (R)-2-Methylmalate <=> 2-Methylmaleate + H2O (R03896, EC 4.2.1.35). Catalysed by 3-isopropylmalate/(R)-2-methylmalate dehydratase large subunit: leuC (V6617_00815); 3-isopropylmalate/(R)-2-methylmalate dehydratase small subunit: leuD (V6617_00960).
  2-Methylmaleate => D-erythro-3-Methylmalate. 2-Methylmaleate + H2O <=> D-erythro-3-Methylmalate (R03898, EC 4.2.1.35). Catalysed by 3-isopropylmalate/(R)-2-methylmalate dehydratase large subunit: leuC; 3-isopropylmalate/(R)-2-methylmalate dehydratase small subunit: leuD.
  Phenylpyruvate => L-Phenylalanine. L-Phenylalanine + 2-Oxoglutarate <=> Phenylpyruvate + L-Glutamate (R00694, EC 2.6.1.1). Catalysed by aspartate aminotransferase: V6617_16010.
  3-(4-Hydroxyphenyl)pyruvate => L-Tyrosine. L-Tyrosine + 2-Oxoglutarate <=> 3-(4-Hydroxyphenyl)pyruvate + L-Glutamate (R00734, EC 2.6.1.1). Catalysed by aspartate aminotransferase: V6617_16010.
  L-Serine => O-Acetyl-L-serine. L-Serine + Acetyl-CoA <=> O-Acetyl-L-serine + CoA (R00586, EC 2.3.1.30). Catalysed by serine O-acetyltransferase: cysE (V6617_07865).
  L-Aspartate 4-semialdehyde => L-2,4-Diaminobutanoate. L-Glutamate + L-Aspartate 4-semialdehyde <=> 2-Oxoglutarate + L-2,4-Diaminobutanoate (R06977, EC 2.6.1.76). Catalysed by diaminobutyrate-2-oxoglutarate transaminase: ectB (V6617_17200).
  Pyruvate => Oxaloacetate. ATP + Pyruvate + HCO3- <=> ADP + Orthophosphate + Oxaloacetate (R00344, EC 6.4.1.1). Catalysed by pyruvate carboxylase: pyc (V6617_02730).
  alpha-Isopropylmalate => (2R,3S)-3-Isopropylmalate. (2R,3S)-3-Isopropylmalate <=> alpha-Isopropylmalate (R10170, EC 4.2.1.33). Catalysed by 3-isopropylmalate/(R)-2-methylmalate dehydratase large subunit: leuC; 3-isopropylmalate/(R)-2-methylmalate dehydratase small subunit: leuD.
  L-Aspartate <=> Oxaloacetate. L-Aspartate + 2-Oxoglutarate <=> Oxaloacetate + L-Glutamate (R00355, EC 2.6.1.1). Catalysed by aspartate aminotransferase: V6617_16010.
  L-Glutamate => L-Glutamine. ATP + L-Glutamate + Ammonia <=> ADP + Orthophosphate + L-Glutamine (R00253, EC 6.3.1.2). Catalysed by glutamine synthetase: glnA (V6617_09405).
  L-Glutamine => L-Glutamate. 2 L-Glutamate + NADP+ <=> L-Glutamine + 2-Oxoglutarate + NADPH + H+ (R00114, EC 1.4.1.13). Catalysed by glutamate synthase (NADPH) large chain: gltB (V6617_03970).
  L-Threonine <=> Glycine. L-Threonine <=> Glycine + Acetaldehyde (R00751, EC 4.1.2.48). Catalysed by threonine aldolase: ltaE (V6617_06065).
  Glycine <=> L-Serine. 5,10-Methylenetetrahydrofolate + Glycine + H2O <=> Tetrahydrofolate + L-Serine (R00945, EC 2.1.2.1). Catalysed by glycine hydroxymethyltransferase: glyA (V6617_11300).
  L-Serine => Pyruvate. L-Serine <=> Pyruvate + Ammonia (R00220, EC 4.3.1.19). Catalysed by threonine dehydratase: ilvA, eutB.
  (S)-1-Pyrroline-5-carboxylate => L-Proline. L-Proline + NAD+ <=> (S)-1-Pyrroline-5-carboxylate + NADH + H+ (R01248, EC 1.5.1.2). Catalysed by pyrroline-5-carboxylate reductase: proC.
  L-Histidinol => L-Histidine. L-Histidinol + 2 NAD+ + H2O <=> L-Histidine + 2 NADH + 2 H+ (R01158, EC 1.1.1.23). Catalysed by histidinol dehydrogenase: hisD.

This pathway is Biosynthesis of amino acids - Pelagibacterium nitratireducens.
KEGG pathway pnf01230
Class: Pathway map

[Modules complete in this genome]
  Valine/isoleucine biosynthesis, pyruvate => valine / 2-oxobutanoate => isoleucine (M00019)
  Cysteine biosynthesis, serine => cysteine (M00021)
  Shikimate pathway, phosphoenolpyruvate + erythrose-4P => chorismate (M00022)
  Tryptophan biosynthesis, chorismate => tryptophan (M00023)
  Histidine biosynthesis, PRPP => histidine (M00026)
  Ornithine biosynthesis, glutamate => ornithine (M00028)
  Ectoine biosynthesis, aspartate => ectoine (M00033)
  Citrate cycle, first carbon oxidation, oxaloacetate => 2-oxoglutarate (M00010)
  Glycolysis, core module involving three-carbon compounds (M00002)
  Pentose phosphate pathway, non-oxidative phase, fructose-6P => ribose-5P (M00007)
  Proline biosynthesis, glutamate => proline (M00015)
  Lysine biosynthesis, succinyl-DAP pathway, aspartate => lysine (M00016)
  Isoleucine biosynthesis, threonine => 2-oxobutanoate => isoleucine (M00570)
  Leucine biosynthesis, 2-oxoisovalerate => 2-oxoisocaproate (M00432)
